AGORA2 Streptococcus agalactiae CJB111: NAD metabolism
Organism: Streptococcus agalactiae CJB111
13 reactions and 16 genes.

1. NAD Kinase, EC 2.7.1.23
   ATP + NAD+ -> ADP + H+ + NADP+  (cytosol)

2. nicotinamide-nucleotide adenylyltransferase, EC 2.7.7.1, 2.7.7.18
   ATP + H+ + NMN -> NAD+ + Diphosphate  (cytosol)
   Genes: SAM_RS06625

3. NMN phosphatase, EC 3.1.3.2
   ADP + H+ + NMN -> ATP + N-Ribosylnicotinamide  (cytosol)
   Genes: SAM_RS06280

4. Purine-Nucleoside Phosphorylase, EC 2.4.2.-, 2.4.2.1
   phosphate + N-Ribosylnicotinamide <-> H+ + Nicotinamide + alpha-D-Ribose 1-phosphate  (cytosol)
   Genes: (SAM_RS05215 or SAM_RS05205) or SAM_RS05215 or (deoD [WP_000022113.1] or WP_000173387.1 or WP_001866071.1)

5. nicotinamidase, EC 3.5.1.19
   H2O + Nicotinamide -> Nicotinate + Ammonium  (cytosol)
   Genes: SAM_RS04390

6. NAPRTase, EC 2.4.2.11
   H+ + Nicotinate + 5-Phospho-alpha-D-ribose 1-diphosphate -> Nicotinate D-ribonucleotide + Diphosphate  (cytosol)
   Genes: QOR44_RS01680 [WP_000276183.1] or SAM_RS12270

7. Nicotinate-Nucleotide Adenylyltransferase, EC 2.7.7.1, 2.7.7.18
   ATP + H+ + Nicotinate D-ribonucleotide -> Deamino-NAD+ + Diphosphate  (cytosol)
   Genes: 342617.4.1420_4.peg

8. NAD synthase (nh3), EC 6.3.1.5, 6.3.5.1
   ATP + Deamino-NAD+ + Ammonium -> AMP + H+ + NAD+ + Diphosphate  (cytosol)
   Genes: 342617.4.167.peg

9. NAD Synthase (Glutamine-Hydrolysing), EC 6.3.5.1
   ATP + Deamino-NAD+ + L-glutamine + H2O -> AMP + L-glutamate + H+ + NAD+ + Diphosphate  (cytosol)
   Genes: WP_001042250.1

10. Nicotinate-nucleotide dimethylbenzimidazole phosphoribosyltransferase, EC 2.4.2.21
   5,6-Dimethylbenzimidazole + Nicotinate D-ribonucleotide -> N1-(5-Phospho-alpha-D-ribosyl)-5,6-dimethylbenzimidazole + H+ + Nicotinate  (cytosol)

11. nucleotide phosphatase, EC 2.4.2.1
   H+ + Nicotinate + alpha-D-Ribose 1-phosphate <-> Nicotinate D-ribonucleoside + phosphate  (cytosol)
   Genes: (SAM_RS05205 or SAM_RS05215) or (deoD [WP_000022113.1] or WP_000173387.1 or WP_001866071.1)

12. Nicotinate D-Ribonucleotide Phosphohydrolase, EC 3.1.3.-, 3.1.3.5
   H2O + Nicotinate D-ribonucleotide -> Nicotinate D-ribonucleoside + phosphate  (cytosol)
   Genes: SAM_RS09825

13. NADH peroxidase
   Hydrogen peroxide + H+ + NADH -> 2 H2O + NAD+  (cytosol)
   Genes: (SAM_RS12365 or SAM_RS10540) or (SAM_RS10540 or SAM_RS12365)

Genes: 342617.4.167.peg, WP_001042250.1, QOR44_RS01680, SAM_RS12270, SAM_RS06625, SAM_RS06280, SAM_RS04390, 342617.4.1420_4.peg, SAM_RS05205, SAM_RS05215, deoD, WP_000173387.1, WP_001866071.1, SAM_RS12365, SAM_RS10540, SAM_RS09825